Valine, leucine and isoleucine degradation in Bifidobacterium longum
Subsystem of Bifidobacterium longum longum JDM301 (cgj-tang/MAMBO_MCMC_run), a genome-scale metabolic model of Bifidobacterium longum. It holds 4 reactions and 1 gene.
The model file names no subsystems; reactions are grouped by the subsystem or pathway that their identifiers have in BiGG, VMH, KEGG or MetaCyc, so a group may be only a fragment of its pathway.

1. 3-hydroxyacyl-CoA dehydrogenase (2-Methylacetoacetyl-CoA) (HACD9), EC 1.1.1.35
   (2S,3S)-3-hydroxy-2-methylbutanoyl-CoA(4-) + NAD+ <-> 2-methylacetoacetyl-CoA(4-) + H+ + NADH  (cytosol)
   Genes: 759350.9.peg.1459 [g236]

2. 2-oxoisovalerate dehydrogenase (acylating; 4-methyl-2-oxopentaoate) (OIVD1r), EC 1.2.1.25
   4-methyl-2-oxopentanoate + CoA + NAD+ <-> CO2 + Isovaleryl-CoA + NADH  (cytosol)

3. 2-oxoisovalerate dehydrogenase (acylating; 3-methyl-2-oxobutanoate) (OIVD2), EC 1.2.1.25
   3-methyl-2-oxobutanoate + CoA + NAD+ -> CO2 + isobutyryl-CoA(4-) + NADH  (cytosol)

4. 2-oxoisovalerate dehydrogenase (acylating; 3-methyl-2-oxopentanoate) (OIVD3), EC 1.2.1.25
   3-methyl-2-oxopentanoate + CoA + NAD+ -> 2-methylbutanoyl-CoA(4-) + CO2 + NADH  (cytosol)